One subsystem of Stanieria-Cyanosphaera (paromita98/RECONSTRUCTION-OF-GENOME-SCALE-METABOLIC-MODEL), a genome-scale metabolic model of Stanieria cyanosphaera: 3 reactions and 3 genes.

- ATP + L-Aspartate <=> ADP + 4-Phospho-L-aspartate in the cytosol. ATP:L-aspartate 4-phosphotransferase (EC 2.7.2.4), encoded by NC_019748_1_2704686_2705951.
- Phosphate + NADP + L-Aspartate4-semialdehyde <=> H+ + NADPH + 4-Phospho-L-aspartate in the cytosol. L-Aspartate-4-semialdehyde:NADP+ oxidoreductase (phosphorylating) (EC 1.2.1.11), encoded by NC_019748_1_2846987_2847973.
- 3 H+ + H2S + L-Aspartate4-semialdehyde + 2 Reducedferredoxin => H2O + Homocysteine + 2 Oxidizedferredoxin in the cytosol. L-aspartate semialdehyde sulfurtransferase (EC 2.8.1.16), encoded by NC_019748_1_3340684_3341415.

Subsystem: L-methionine biosynthesis IV